AGORA2 Pseudomonas aeruginosa PA45: Vitamin B2 metabolism
Organism: Pseudomonas aeruginosa PA45
15 reactions and 23 genes.
Reactions are grouped by the subsystem they have in other AGORA2 strains.

reaction | equation | compartment | EC | gene rule | PMID
3,4-Dihydroxy-2-butanone-4-phosphate synthase | D-ribulose 5-phosphate(2-) => 3,4-dihydroxy-2-butanone 4-phosphate + Formate + H+ | cytoplasm | 4.1.99.12 | 1295076.3.3373_6.peg | -
riboflavin synthase | 4-(1-D-Ribitylamino)-5-aminouracil + 3,4-dihydroxy-2-butanone 4-phosphate => 6,7-Dimethyl-8-(1-D-ribityl)lumazine + 2 H2O + phosphate | cytoplasm | 2.5.1.9 | 1295076.3.3372_8.peg | -
riboflavin synthase | 2 6,7-Dimethyl-8-(1-D-ribityl)lumazine => 4-(1-D-Ribitylamino)-5-aminouracil + Riboflavin | cytoplasm | 2.5.1.9 | 1295076.3.3374_10.peg | -
Riboflavin Kinase | ATP + Riboflavin => ADP + FMN + H+ | cytoplasm | 2.7.1.26 | 1295076.3.4311_19_17.peg | -
Acid Phosphatase (FMN) | FMN + H2O => phosphate + Riboflavin | cytoplasm | 3.1.3.2 | WP_003453877.1 | -
FMN Adenylyltransferase | ATP + FMN + H+ => FAD + Diphosphate | cytoplasm | 2.7.7.2 | 1295076.3.4311_19_17.peg | -
FMN reductase | FMN + H+ + NADH => Reduced FMN + NAD+ | cytoplasm | 1.5.1.29 | H734_RS13585 or WP_003082483.1 or H734_RS07390 or WP_003089470.1 | -
diaminohydroxyphosphoribosylaminopryrimidine deaminase (25drapp) | 2,5-Diamino-6-(ribosylamino)-4-(3H)-pyrimidinone 5-phosphate + H2O + H+ => 5-Amino-6-(5-phosphoribosylamino)uracil + Ammonium | cytoplasm | 3.5.4.26 | 1295076.3.3375_2_5.peg | -
5-amino-6-(5-phosphoribosylamino)uracil reductase | 5-Amino-6-(5-phosphoribosylamino)uracil + H+ + NADPH => 5-Amino-6-(5-phosphoribitylamino)uracil + NADP+ | cytoplasm | 1.1.1.193 | 1295076.3.3375_2_5.peg | -
pyrimidine phosphatase | 5-Amino-6-(5-phosphoribitylamino)uracil + H2O => 4-(1-D-Ribitylamino)-5-aminouracil + phosphate | cytoplasm | 3.1.3.- | - | -
Ferroxidase | 4 Fe2+ + 4 H+ + O2 => 4 Fe3+ + 2 H2O | cytoplasm | 1.16.3.1 | H734_RS17680 | -
GTP cyclohydrolase II | GTP + 3 H2O => 2,5-Diamino-6-hydroxy-4-(5-phosphoribosylamino)-pyrimidine + Formate + 2 H+ + Diphosphate | cytoplasm | 3.5.4.25 | 1295076.3."3366.peg or 1295076.3.3373_6".peg | -
diaminohydroxyphosphoribosylaminopyrimidine deaminase | 2,5-Diamino-6-hydroxy-4-(5-phosphoribosylamino)-pyrimidine + H2O + H+ => 5-Amino-6-(5-phosphoribosylamino)uracil + Ammonium | cytoplasm | 3.5.4.26 | (H734_RS16730 and H734_RS16730) or H734_RS27600 or H734_RS27555 or WP_003101232.1 or WP_003083342.1 or H734_RS02950 | -
GTP diphosphokinase | ATP + GTP => AMP + Guanosine 3-diphosphate 5-triphosphate + H+ | cytoplasm | 2.7.6.5 | H734_RS17830 or H734_RS25630 or WP_003086042.1 | -
5-Nucleotidase (dTMP) | H2O + NMN => phosphate + N-Ribosylnicotinamide | cytoplasm | 3.1.3.35, 3.1.3.5, 3.1.3.89 | WP_003106611.1 | -